limonene degradation IV (anaerobic) in an organism or community that the file does not name
Subsystem of MGYG000317366.gff (ParkinsonLab/ChickenGIT_modeling), a genome-scale metabolic model of an organism or community that the file does not name. It holds 25 reactions and 1 gene.

reaction | equation | compartment | EC | gene rule | PMID
rxn00196_c0: 2,5-dioxopentanoate:NADP+ 5-oxidoreductase | H2O + NADP + 2,5-Dioxopentanoate ⇌ 2 H+ + NADPH + 2-Oxoglutarate | cytosol | 1.2.1.3, 1.1.1.70 | MGYG000317366_1_59400_56821 | -
rxn00506_c0: Acetaldehyde:NAD+ oxidoreductase | H2O + NAD + Acetaldehyde → 2 H+ + NADH + Acetate | cytosol | 1.2.1.3, 1.1.1.70 | MGYG000317366_1_59400_56821 | -
rxn00653_c0: 3-aminopropanal:NAD+ oxidoreductase | 2 H+ + NADH + beta-Alanine ⇌ H2O + NAD + 3-Aminopropanal | cytosol | 1.2.1.3, 1.1.1.70 | MGYG000317366_1_59400_56821 | -
rxn01286_c0: D-Glyceraldehyde:NAD+ oxidoreductase | H2O + NAD + D-Glyceraldehyde → 2 H+ + NADH + Glycerate | cytosol | 1.2.1.3, 1.1.1.70 | MGYG000317366_1_59400_56821 | -
rxn01459_c0: 4-Aminobutyraldehyde:NAD+ oxidoreductase | H2O + NADP + 4-Aminobutanal → 2 H+ + NADPH + GABA | cytosol | 1.2.1.3, 1.1.1.70 | MGYG000317366_1_59400_56821 | -
rxn01851_c0: 4-aminobutanal:NAD+ 1-oxidoreductase | H2O + NAD + 4-Aminobutanal → 2 H+ + NADH + GABA | cytosol | 1.2.1.3, 1.1.1.70 | MGYG000317366_1_59400_56821 | -
rxn01937_c0: Indole-3-acetaldehyde:NAD+ oxidoreductase | H2O + NAD + Indoleacetaldehyde ⇌ 2 H+ + NADH + Indoleacetate | cytosol | 1.2.1.3, 1.1.1.70 | MGYG000317366_1_59400_56821 | -
rxn02106_c0: 2-Propyn-1-al:NAD+ oxidoreductase | H2O + NAD + 2-Propyn-1-al ⇌ 2 H+ + NADH + Propynoate | cytosol | 1.2.1.3, 1.1.1.70 | MGYG000317366_1_59400_56821 | -
rxn02122_c0: D-Glucuronolactone:NAD+ oxidoreductase | 2 H2O + NAD + Glucurone → 3 H+ + NADH + D-Glucarate | cytosol | 1.2.1.3, 1.1.1.70 | MGYG000317366_1_59400_56821 | -
rxn02350_c0: 4-Trimethylammoniobutanal:NAD+ 1-oxidoreductase | H2O + NAD + 4-Trimethylammoniobutanal ⇌ 2 H+ + NADH + gamma-butyrobetaine | cytosol | 1.2.1.3, 1.1.1.70 | MGYG000317366_1_59400_56821 | -
rxn02364_c0: 3,4-Dihydroxyphenylacetaldehyde:NAD+ oxidoreductase | H2O + NAD + Protocatechuatealdehyde ⇌ 2 H+ + NADH + Homoprotocatechuate | cytosol | 1.2.1.3, 1.1.1.70 | MGYG000317366_1_59400_56821 | -
rxn02729_c0: (S)-Methylmalonate semialdehyde:NAD+ oxidoreductase | H2O + NAD + 3-Oxo-2-methylpropanoate ⇌ 2 H+ + NADH + Methylmalonate | cytosol | 1.2.1.3, 1.1.1.70 | MGYG000317366_1_59400_56821 | -
rxn02853_c0: Imidazole acetaldehyde:NAD+ oxidoreductase | H2O + NAD + Imidazole acetaldehyde ⇌ 2 H+ + NADH + 4-Imidazoleacetate | cytosol | 1.2.1.3, 1.1.1.70 | MGYG000317366_1_59400_56821 | -
rxn03106_c0: 3alpha,7alpha-Dihydroxy-5beta-cholestan-26-al:NAD+ oxidoreductase | H2O + NAD + 3alpha,7alpha-Dihydroxy-5beta-cholestan-26-al ⇌ 2 H+ + NADH + 3alpha,7alpha-Dihydroxy-5beta-cholestanate | cytosol | 1.2.1.3, 1.1.1.70 | MGYG000317366_1_59400_56821 | -
rxn03335_c0: 3,4-Dihydroxymandelaldehyde:NAD+ oxidoreductase | H2O + NAD + 3,4-Dihydroxymandelaldehyde ⇌ 2 H+ + NADH + Dihydroxymandelic acid | cytosol | 1.2.1.3, 1.1.1.70 | MGYG000317366_1_59400_56821 | -
rxn03343_c0: 3-Methoxy-4-hydroxyphenylglycolaldehyde:NAD+ oxidoreductase | H2O + NAD + 3-Methoxy-4-hydroxyphenylglycolaldehyde ⇌ 2 H+ + NADH + Vanillylmandelic acid | cytosol | 1.2.1.3, 1.1.1.70 | MGYG000317366_1_59400_56821 | -
rxn03354_c0: 5-Hydroxyindoleacetaldehyde:NAD+ oxidoreductase | H2O + NAD + 5-Hydroxyindoleacetaldehyde ⇌ 2 H+ + NADH + 5-Hydroxyindoleacetate | cytosol | 1.2.1.3, 1.1.1.70 | MGYG000317366_1_59400_56821 | -
rxn03423_c0: N4-Acetylaminobutanal:NAD+ oxidoreductase | H2O + NAD + N4-Acetylaminobutanal ⇌ 2 H+ + NADH + 4-Acetamidobutanoate | cytosol | 1.2.1.3, 1.1.1.70 | MGYG000317366_1_59400_56821 | -
rxn03598_c0: Chloroacetaldehyde:NAD+ oxidoreductase | H2O + NAD + 2-Chloroethanal ⇌ 2 H+ + NADH + Chloroacetic acid | cytosol | 1.2.1.3, 1.1.1.70 | MGYG000317366_1_59400_56821 | -
rxn04234_c0: Aldehyde:NAD+ oxidoreductase | H2O + NAD + Perillaldehyde ⇌ 2 H+ + NADH + Perillic acid | cytosol | 1.2.1.3, 1.1.1.70 | MGYG000317366_1_59400_56821 | -
rxn09975_c0: 1-octanal dehydrogenase (NAD+) | H2O + NAD + octanal ⇌ 2 H+ + NADH + octanoate | cytosol | 1.2.1.3, 1.1.1.70 | MGYG000317366_1_59400_56821 | -
rxn19124_c0: fatty aldehyde dehydrogenase | H2O + NAD + 1-Octanal ⇌ 2 H+ + NADH + octanoate | cytosol | 1.2.1.3, 1.1.1.70 | MGYG000317366_1_59400_56821 | -
rxn31363_c0: aldehyde dehydrogenase, putative / antiquitin, putative | H2O + Acetaldehyde + NADP → 2 H+ + Acetate + NADPH | cytosol | 1.2.1.3, 1.1.1.70 | MGYG000317366_1_59400_56821 | -
rxn33160_c0: 3-Butyn-1-al:NAD+ oxidoreductase | H2O + NAD + 3-Butyn-1-al ⇌ 2 H+ + NADH + 3-Butynoate | cytosol | 1.2.1.3, 1.1.1.70 | MGYG000317366_1_59400_56821 | -
rxn38862_c0: ALDEHYDE DEHYDROGENASE | H2O + NAD + 2-Oxopropanal → 2 H+ + Pyruvate + NADH | cytosol | 1.2.1.3, 1.1.1.70 | MGYG000317366_1_59400_56821 | -